RNA degradation - Halomonas sp. DN3
KEGG pathway hadn03018
Organism: Halomonas sp. DN3 (Prokaryotes > Bacteria > other Gammaproteobacteria > Halomonas)
Derived from the reference map by orthology, which does not show that the pathway is active here.
Only part of this genome's gene assignments is listed here.
Class: Genetic Information Processing > Folding, sorting and degradation

Genes
- ppk1 (NKF27_17040): polyphosphate kinase [K00937; EC 2.7.4.1]
- pnp (NKF27_01220): polyribonucleotide nucleotidyltransferase [K00962; EC 2.7.7.8]
- pcnB (NKF27_18890): poly(A) polymerase [K00970; EC 2.7.7.19]
- eno (NKF27_16885): enolase 1/2/3 [K01689; EC 4.2.1.11]
- rho (NKF27_17125): transcription termination factor Rho [K03628]
- hfq (NKF27_04960): host factor-I protein [K03666]
- rhlB (NKF27_08140): ATP-dependent RNA helicase RhlB [K03732; EC 5.6.2.7]
- dnaK (NKF27_01065): molecular chaperone DnaK [K04043]
- groL (NKF27_08650): chaperonin GroEL [K04077; EC 5.6.1.7]
- rne (NKF27_07950): ribonuclease E [K08300; EC 3.1.26.12]
- NKF27_09265: DEAD/DEAH box helicase [K11927; EC 5.6.2.7]
- rnr (NKF27_03560): ribonuclease R [K12573; EC 3.1.13.1]
